A KEGG organism pathway
Organism: Treponema pallidum subsp. pallidum SS14 (Prokaryotes > Bacteria > Spirochaetota > Treponema) (part 2 of 2)
The steps and any description are KEGG's general ones. This genome's genes are matched to them by orthology.

Further reactions:
- CoA <=> Acyl-carrier protein. CoA + Apo-[acyl-carrier protein] <=> Adenosine 3',5'-bisphosphate + Acyl-carrier protein (R01625, EC 2.7.8.7). Catalysed by holo-[acyl-carrier protein] synthase: acpS (TPASS_0828).
- Propanoyl-CoA <=> Propanoyl phosphate. Propanoyl-CoA + Orthophosphate <=> Propanoyl phosphate + CoA (R00921, EC 2.3.1.8). Catalysed by phosphate acetyltransferase: pta.
- L-Glutamate <=> D-Glutamate (R00260, EC 5.1.1.3). Catalysed by glutamate racemase: murI (TPASS_0406).
- 2-Oxoglutarate <=> L-Glutamate. 2 L-Glutamate + NADP+ <=> L-Glutamine + 2-Oxoglutarate + NADPH + H+ (R00114, EC 1.4.1.13). Catalysed by glutamate synthase (NADPH) small chain: gltA.
- (4R)-4-Hydroxy-2-oxoglutarate <=> L-erythro-4-Hydroxyglutamate. L-erythro-4-Hydroxyglutamate + 2-Oxoglutarate <=> (4R)-4-Hydroxy-2-oxoglutarate + L-Glutamate (R05052, EC 2.6.1.1). Catalysed by aspartate aminotransferase: TPASS_0223.
- Pyridoxine <=> Pyridoxine phosphate. ATP + Pyridoxine <=> ADP + Pyridoxine phosphate (R01909, EC 2.7.1.35). Catalysed by pyridoxine kinase: thiD (TPASS_0115).
- Pyruvate <=> (R)-Lactate. (R)-Lactate + NAD+ <=> Pyruvate + NADH + H+ (R00704, EC 1.1.1.28). Catalysed by D-lactate dehydrogenase: TPASS_0037.
- L-Cysteate <=> 3-Sulfopyruvate. L-Cysteate + 2-Oxoglutarate <=> 3-Sulfopyruvate + L-Glutamate (R02433, EC 2.6.1.1). Catalysed by aspartate aminotransferase: TPASS_0223.
- D-Alanine <=> D-Alanyl-D-alanine. ATP + 2 D-Alanine <=> ADP + Orthophosphate + D-Alanyl-D-alanine (R01150, EC 6.3.2.4). Catalysed by D-alanine-D-alanine ligase: ddlA (TPASS_0670).
- 3-Sulfinylpyruvate <=> 3-Sulfino-L-alanine. 3-Sulfino-L-alanine + 2-Oxoglutarate <=> 3-Sulfinylpyruvate + L-Glutamate (R02619, EC 2.6.1.1). Catalysed by aspartate aminotransferase: TPASS_0223.
- L-Cysteine + [Enzyme]-cysteine <=> [Enzyme]-S-sulfanylcysteine. [Enzyme]-cysteine + L-Cysteine <=> [Enzyme]-S-sulfanylcysteine + L-Alanine (R07460, EC 2.8.1.7). Catalysed by cysteine desulfurase: nifS2 (TPASS_0863).
- Mercaptopyruvate <=> L-Cysteine. L-Cysteine + 2-Oxoglutarate <=> Mercaptopyruvate + Glutamate (R00896, EC 2.6.1.1). Catalysed by aspartate aminotransferase: TPASS_0223.
- Oxaloacetate <=> Pyruvate. Oxaloacetate + 2 Sodium cation <=> Pyruvate + CO2 + 2 Sodium cation (R12212, EC 7.2.4.2). Catalysed by oxaloacetate decarboxylase (Na+ extruding) subunit alpha: oadA (TPASS_0056); oxaloacetate decarboxylase (Na+ extruding) subunit gamma: TPASS_0055; carboxybiotin decarboxylase: oadB (TPASS_0057).
- D-Fructose 6-phosphate <=> D-Fructose 1,6-bisphosphate. Diphosphate + D-Fructose 6-phosphate <=> Orthophosphate + D-Fructose 1,6-bisphosphate (R00764, EC 2.7.1.90). Catalysed by diphosphate-dependent phosphofructokinase: TPASS_0542.
- GTP <=> 3',5'-Cyclic GMP. GTP <=> 3',5'-Cyclic GMP + Diphosphate (R00434, EC 4.6.1.1). Catalysed by adenylate cyclase: TPASS_0485.
- Xanthosine 5'-phosphate <=> Xanthosine. Xanthosine 5'-phosphate + H2O <=> Xanthosine + Orthophosphate (R02719, EC 3.1.3.5). Catalysed by 5'/3'-nucleotidase: TPASS_0419; 5'-nucleotidase / UDP-sugar diphosphatase: ushA.
- Xanthosine <=> Xanthine. Xanthosine + Orthophosphate <=> Xanthine + alpha-D-Ribose 1-phosphate (R02297, EC 2.4.2.1). Catalysed by purine-nucleoside phosphorylase: deoD.
- dGTP <=> dGMP. dGTP + H2O <=> dGMP + Diphosphate (R01855, EC 3.6.1.-). Catalysed by XTP/dITP diphosphohydrolase: TPASS_0438.
- Deoxyguanosine <=> dGMP. dGMP + H2O <=> Deoxyguanosine + Orthophosphate (R01968, EC 3.1.3.5). Catalysed by 5'/3'-nucleotidase: TPASS_0419; 5'-nucleotidase / UDP-sugar diphosphatase: ushA.
- Deoxyguanosine <=> Guanine. Deoxyguanosine + Orthophosphate <=> Guanine + 2-Deoxy-D-ribose 1-phosphate (R01969, EC 2.4.2.1). Catalysed by purine-nucleoside phosphorylase: deoD.
- Folinic acid <=> 5,10-Methenyltetrahydrofolate. ATP + Folinic acid + H+ <=> ADP + Orthophosphate + 5,10-Methenyltetrahydrofolate (R02301, EC 6.3.3.2). Catalysed by 5-formyltetrahydrofolate cyclo-ligase: TPASS_0694.
- Tetrahydrofolate <=> 10-Formyltetrahydrofolate. L-Methionyl-tRNA + 10-Formyltetrahydrofolate <=> Tetrahydrofolate + N-Formylmethionyl-tRNA (R03940, EC 2.1.2.9). Catalysed by methionyl-tRNA formyltransferase: fmt (TPASS_0756).
- Adenosine <=> Adenine. Adenosine + Orthophosphate <=> Adenine + alpha-D-Ribose 1-phosphate (R01561, EC 2.4.2.1). Catalysed by purine-nucleoside phosphorylase: deoD.
- AMP <=> Adenine. AMP + Diphosphate <=> Adenine + 5-Phospho-alpha-D-ribose 1-diphosphate (R00190, EC 2.4.2.7). Catalysed by adenine phosphoribosyltransferase: apt (TPASS_1039).
- ATP <=> 3',5'-Cyclic AMP. ATP <=> 3',5'-Cyclic AMP + Diphosphate (R00089, EC 4.6.1.1). Catalysed by adenylate cyclase: TPASS_0485.
- dADP <=> dAMP. ATP + dAMP <=> ADP + dADP (R01547, EC 2.7.4.3). Catalysed by adenylate kinase: adk.
- dAMP <=> Deoxyadenosine. dAMP + H2O <=> Deoxyadenosine + Orthophosphate (R02088, EC 3.1.3.5). Catalysed by 5'/3'-nucleotidase: TPASS_0419; 5'-nucleotidase / UDP-sugar diphosphatase: ushA.
- Deoxyadenosine <=> Adenine. Deoxyadenosine + Orthophosphate <=> Adenine + 2-Deoxy-D-ribose 1-phosphate (R02557, EC 2.4.2.1). Catalysed by purine-nucleoside phosphorylase: deoD.
- 1-(5'-Phosphoribosyl)-5-amino-4-imidazolecarboxamide <=> 5-Amino-4-imidazolecarboxyamide. 1-(5'-Phosphoribosyl)-5-amino-4-imidazolecarboxamide + Diphosphate <=> 5-Amino-4-imidazolecarboxyamide + 5-Phospho-alpha-D-ribose 1-diphosphate (R04378, EC 2.4.2.7). Catalysed by adenine phosphoribosyltransferase: apt.
- Hypoxanthine <=> Deoxyinosine. Deoxyinosine + Orthophosphate <=> Hypoxanthine + 2-Deoxy-D-ribose 1-phosphate (R02748, EC 2.4.2.1). Catalysed by purine-nucleoside phosphorylase: deoD.
- Dimethylallyl diphosphate <=> tRNA containing 6-isopentenyladenosine. Dimethylallyl diphosphate + tRNA adenine <=> Diphosphate + tRNA containing 6-isopentenyladenosine (R01122, EC 2.5.1.75). Catalysed by tRNA dimethylallyltransferase: miaA (TPASS_0637).
- D-Fructose <=> D-Fructose 6-phosphate. ATP + D-Fructose <=> ADP + D-Fructose 6-phosphate (R00760, EC 2.7.1.1). Catalysed by hexokinase: hxk.
- D-Fructose 1-phosphate <=> Glycerone phosphate. D-Fructose 1-phosphate <=> Glycerone phosphate + D-Glyceraldehyde (R02568, EC 4.1.2.13). Catalysed by fructose-bisphosphate aldolase, class II: cbbA.
- beta-D-Glucose <=> beta-D-Glucose 6-phosphate. ATP + beta-D-Glucose <=> ADP + beta-D-Glucose 6-phosphate (R01600, EC 2.7.1.1). Catalysed by hexokinase: hxk.
- CMP <=> Cytidine. CMP + H2O <=> Cytidine + Orthophosphate (R00511, EC 3.1.3.5). Catalysed by 5'/3'-nucleotidase: TPASS_0419; 5'-nucleotidase / UDP-sugar diphosphatase: ushA.
- CMP <=> Cytidine. ATP + Cytidine <=> ADP + CMP (R00513, EC 2.7.1.48). Catalysed by uridine kinase: udk (TPASS_0667).
- CMP <=> Cytidine. UTP + Cytidine <=> UDP + CMP (R00516). Catalysed by uridine kinase: udk.
- CMP <=> Cytidine. GTP + Cytidine <=> GDP + CMP (R00517, EC 2.7.1.48). Catalysed by uridine kinase: udk.
- CMP <=> Cytidine. dATP + Cytidine <=> dADP + CMP (R01548). Catalysed by uridine kinase: udk.
- CMP <=> Cytidine. dGTP + Cytidine <=> dGDP + CMP (R02091). Catalysed by uridine kinase: udk.
- CMP <=> Cytidine. dCTP + Cytidine <=> dCDP + CMP (R02371). Catalysed by uridine kinase: udk.
- CMP <=> Cytidine. dUTP + Cytidine <=> dUDP + CMP (R02372). Catalysed by uridine kinase: udk.
- CDP <=> CMP. ATP + CMP <=> ADP + CDP (R00512, EC 2.7.4.25). Catalysed by CMP/dCMP kinase: cmk (TPASS_0342).
- dUDP <=> dUMP. ATP + dUMP <=> ADP + dUDP (R02098, EC 2.7.4.9). Catalysed by dTMP kinase: tmk.
- dUMP <=> dCMP. dCMP + H2O <=> dUMP + Ammonia (R01663, EC 3.5.4.12). Catalysed by dCMP deaminase: TPASS_0274.
- L-Lysine <=> (3S)-3,6-Diaminohexanoate (R00461, EC 5.4.3.2). Catalysed by lysine 2,3-aminomutase: TPASS_0121.
- Glutaconyl-1-CoA <=> Crotonoyl-CoA. Glutaconyl-1-CoA <=> Crotonoyl-CoA + CO2 (R03028, EC 1.3.8.6, 7.2.4.5). Catalysed by carboxybiotin decarboxylase: oadB.
- L-Serine <=> 5,10-Methylenetetrahydromethanopterin. L-Serine + 5,6,7,8-Tetrahydromethanopterin <=> 5,10-Methylenetetrahydromethanopterin + Glycine + H2O (R09099, EC 2.1.2.1). Catalysed by glycine hydroxymethyltransferase: glyA.
- Hydroxyproline <=> L-1-Pyrroline-3-hydroxy-5-carboxylate. Hydroxyproline + NAD+ <=> L-1-Pyrroline-3-hydroxy-5-carboxylate + NADH + H+ (R03291, EC 1.5.1.2). Catalysed by pyrroline-5-carboxylate reductase: proC.
- Hydroxyproline <=> L-1-Pyrroline-3-hydroxy-5-carboxylate. Hydroxyproline + NADP+ <=> L-1-Pyrroline-3-hydroxy-5-carboxylate + NADPH + H+ (R03293, EC 1.5.1.2). Catalysed by pyrroline-5-carboxylate reductase: proC.
- alpha-D-Ribose 1-phosphate <=> D-Ribose 5-phosphate (R01057, EC 5.4.2.2). Catalysed by phosphoglucomutase: manB.
- UMP <=> Uridine. UMP + H2O <=> Uridine + Orthophosphate (R00963, EC 3.1.3.5). Catalysed by 5'/3'-nucleotidase: TPASS_0419; 5'-nucleotidase / UDP-sugar diphosphatase: ushA.
- UMP <=> Uracil. UMP + Diphosphate <=> Uracil + 5-Phospho-alpha-D-ribose 1-diphosphate (R00966, EC 2.4.2.9). Catalysed by uracil phosphoribosyltransferase: TPASS_0448.
- UMP <=> Uridine. UTP + Uridine <=> UDP + UMP (R00967). Catalysed by uridine kinase: udk.
- UMP <=> Uridine. GTP + Uridine <=> GDP + UMP (R00968, EC 2.7.1.48). Catalysed by uridine kinase: udk.
- UMP <=> Uridine. ITP + Uridine <=> IDP + UMP (R00970). Catalysed by uridine kinase: udk.
- UMP <=> Uridine. dGTP + Uridine <=> dGDP + UMP (R01880). Catalysed by uridine kinase: udk.
- UMP <=> Uridine. dTTP + Uridine <=> dTDP + UMP (R02097). Catalysed by uridine kinase: udk.
- UMP <=> Uridine. dCTP + Uridine <=> dCDP + UMP (R02327). Catalysed by uridine kinase: udk.
- UMP <=> Uridine. dUTP + Uridine <=> dUDP + UMP (R02332). Catalysed by uridine kinase: udk.
- Thiamin diphosphate <=> Thiamin triphosphate. Thiamin diphosphate + ADP <=> Thiamin triphosphate + AMP (R11319, EC 2.7.4.3). Catalysed by adenylate kinase: adk.
- meso-2,6-Diaminoheptanedioate <=> UDP-N-acetylmuramoyl-L-alanyl-gamma-D-glutamyl-meso-2,6-diaminopimelate. ATP + UDP-N-acetylmuramoyl-L-alanyl-D-glutamate + meso-2,6-Diaminoheptanedioate <=> ADP + Orthophosphate + UDP-N-acetylmuramoyl-L-alanyl-gamma-D-glutamyl-meso-2,6-diaminopimelate (R02788, EC 6.3.2.13). Catalysed by UDP-N-acetylmuramoyl-L-alanyl-D-glutamate--2,6-diaminopimelate ligase: murE (TPASS_0933).
- UDP-N-acetylmuramoyl-L-alanyl-gamma-D-glutamyl-meso-2,6-diaminopimelate <=> UDP-N-acetylmuramoyl-L-alanyl-D-glutamyl-6-carboxy-L-lysyl-D-alanyl-D-alanine. ATP + UDP-N-acetylmuramoyl-L-alanyl-gamma-D-glutamyl-meso-2,6-diaminopimelate + D-Alanyl-D-alanine <=> ADP + Orthophosphate + UDP-N-acetylmuramoyl-L-alanyl-D-glutamyl-6-carboxy-L-lysyl-D-alanyl-D-alanine (R04617, EC 6.3.2.10). Catalysed by UDP-N-acetylmuramoyl-tripeptide--D-alanyl-D-alanine ligase: murF (TPASS_0386).
- UDP-N-acetylmuramoyl-L-alanyl-D-glutamyl-6-carboxy-L-lysyl-D-alanyl-D-alanine <=> Undecaprenyl-diphospho-N-acetylmuramoyl-L-alanyl-D-glutamyl-meso-2,6-diaminopimeloyl-D-alanyl-D-alanine. UDP-N-acetylmuramoyl-L-alanyl-D-glutamyl-6-carboxy-L-lysyl-D-alanyl-D-alanine + di-trans,poly-cis-Undecaprenyl phosphate <=> UMP + Undecaprenyl-diphospho-N-acetylmuramoyl-L-alanyl-D-glutamyl-meso-2,6-diaminopimeloyl-D-alanyl-D-alanine (R05630, EC 2.7.8.13). Catalysed by phospho-N-acetylmuramoyl-pentapeptide-transferase: mraY (TPASS_0345).
- Undecaprenyl-diphospho-N-acetylmuramoyl-L-alanyl-D-glutamyl-meso-2,6-diaminopimeloyl-D-alanyl-D-alanine <=> Undecaprenyl-diphospho-N-acetylmuramoyl-(N-acetylglucosamine)-L-alanyl-D-glutamyl-meso-2,6-diaminopimeloyl-D-alanyl-D-alanine. Undecaprenyl-diphospho-N-acetylmuramoyl-L-alanyl-D-glutamyl-meso-2,6-diaminopimeloyl-D-alanyl-D-alanine + UDP-N-acetyl-alpha-D-glucosamine <=> Undecaprenyl-diphospho-N-acetylmuramoyl-(N-acetylglucosamine)-L-alanyl-D-glutamyl-meso-2,6-diaminopimeloyl-D-alanyl-D-alanine + UDP (R05032, EC 2.4.1.227). Catalysed by UDP-N-acetylglucosamine--N-acetylmuramyl-(pentapeptide) pyrophosphoryl-undecaprenol N-acetylglucosamine transferase: murG (TPASS_0523).
- Nicotinate D-ribonucleotide <=> Nicotinate. Nicotinate D-ribonucleotide + Diphosphate + ADP + Orthophosphate <=> Nicotinate + 5-Phospho-alpha-D-ribose 1-diphosphate + ATP + H2O + H+ (R01724, EC 6.3.4.21). Catalysed by nicotinate phosphoribosyltransferase: TPASS_0628.
- Nicotinate D-ribonucleotide <=> Nicotinate D-ribonucleoside. Nicotinate D-ribonucleotide + H2O <=> Nicotinate D-ribonucleoside + Orthophosphate (R03346, EC 3.1.3.5). Catalysed by 5'/3'-nucleotidase: TPASS_0419; 5'-nucleotidase / UDP-sugar diphosphatase: ushA.
- Nicotinate D-ribonucleoside <=> Nicotinate. Nicotinate D-ribonucleoside + Orthophosphate <=> Nicotinate + alpha-D-Ribose 1-phosphate + H+ (R02295, EC 2.4.2.1). Catalysed by purine-nucleoside phosphorylase: deoD.
- NAD+ <=> NADP+. ATP + NAD+ <=> ADP + NADP+ (R00104, EC 2.7.1.23). Catalysed by NAD+ kinase: TPASS_0441.
- dCDP <=> dCMP. ATP + dCMP <=> ADP + dCDP (R01665, EC 2.7.4.25). Catalysed by CMP/dCMP kinase: cmk.
- L-Alanine <=> D-Alanine (R00401, EC 5.1.1.1). Catalysed by alanine racemase: alr (TPASS_0681).
- Pyridoxamine phosphate <=> Pyridoxamine. ATP + Pyridoxamine <=> ADP + Pyridoxamine phosphate (R02493, EC 2.7.1.35). Catalysed by pyridoxine kinase: thiD.
- Thymidine <=> dTMP. dTMP + H2O <=> Thymidine + Orthophosphate (R01569, EC 3.1.3.5). Catalysed by 5'/3'-nucleotidase: TPASS_0419; 5'-nucleotidase / UDP-sugar diphosphatase: ushA.
- Biotin <=> Biotinyl-5'-AMP. ATP + Biotin <=> Diphosphate + Biotinyl-5'-AMP (R01074, EC 6.3.4.15). Catalysed by BirA family transcriptional regulator, biotin operon repressor / biotin---[acetyl-CoA-carboxylase] ligase: birA (TPASS_0357).
- Biotinyl-5'-AMP <=> Holo-[carboxylase]. Biotinyl-5'-AMP + Apo-[carboxylase] <=> AMP + Holo-[carboxylase] (R05145, EC 6.3.4.15). Catalysed by BirA family transcriptional regulator, biotin operon repressor / biotin---[acetyl-CoA-carboxylase] ligase: birA.
- Propanoate <=> Propanoyl phosphate. ATP + Propanoate <=> ADP + Propanoyl phosphate (R01353, EC 2.7.2.1). Catalysed by acetate kinase: ack.
- D-Tagatose 6-phosphate <=> D-Tagatose 1,6-bisphosphate. D-Tagatose 6-phosphate + ATP <=> D-Tagatose 1,6-bisphosphate + ADP (R03236, EC 2.7.1.11). Catalysed by 6-phosphofructokinase 1: pfk.
- D-Tagatose 6-phosphate <=> D-Tagatose 1,6-bisphosphate. CTP + D-Tagatose 6-phosphate <=> CDP + D-Tagatose 1,6-bisphosphate (R03237, EC 2.7.1.11). Catalysed by 6-phosphofructokinase 1: pfk.
- D-Tagatose 6-phosphate <=> D-Tagatose 1,6-bisphosphate. UTP + D-Tagatose 6-phosphate <=> UDP + D-Tagatose 1,6-bisphosphate (R03238, EC 2.7.1.11). Catalysed by 6-phosphofructokinase 1: pfk.
- D-Tagatose 6-phosphate <=> D-Tagatose 1,6-bisphosphate. ITP + D-Tagatose 6-phosphate <=> IDP + D-Tagatose 1,6-bisphosphate (R03239, EC 2.7.1.11). Catalysed by 6-phosphofructokinase 1: pfk.
- 3'-Phosphoadenylyl sulfate <=> Adenylyl sulfate. 3'-Phosphoadenylyl sulfate + H2O <=> Adenylyl sulfate + Orthophosphate (R00508, EC 3.1.3.7). Catalysed by bifunctional oligoribonuclease and PAP phosphatase NrnA: TPASS_0436.
- sn-Glycerol 3-phosphate <=> Glycerone phosphate. sn-Glycerol 3-phosphate + NAD+ <=> Glycerone phosphate + NADH + H+ (R00842, EC 1.1.1.94). Catalysed by glycerol-3-phosphate dehydrogenase (NAD(P)+): gpsA (TPASS_1009).
- sn-Glycerol 3-phosphate <=> Glycerone phosphate. sn-Glycerol 3-phosphate + NADP+ <=> Glycerone phosphate + NADPH + H+ (R00844, EC 1.1.1.94). Catalysed by glycerol-3-phosphate dehydrogenase (NAD(P)+): gpsA.
- CDP-diacylglycerol <=> Phosphatidylglycerophosphate. CDP-diacylglycerol + sn-Glycerol 3-phosphate <=> CMP + Phosphatidylglycerophosphate (R01801, EC 2.7.8.5). Catalysed by CDP-diacylglycerol---glycerol-3-phosphate 3-phosphatidyltransferase: pgsA (TPASS_0256), TPASS_0730.
- D-Glucose 6-phosphate <=> D-Glucose. ATP + D-Glucose <=> ADP + D-Glucose 6-phosphate (R00299, EC 2.7.1.1). Catalysed by hexokinase: hxk.
- D-Glucose 6-phosphate <=> D-Fructose 6-phosphate (R00771, EC 5.3.1.9). Catalysed by glucose-6-phosphate isomerase: gpi.
- 4-Hydroxy-2-oxoglutarate <=> Glyoxylate. 4-Hydroxy-2-oxoglutarate <=> Pyruvate + Glyoxylate (R00470, EC 4.1.3.42). Catalysed by 2-dehydro-3-deoxyphosphogluconate aldolase / (4S)-4-hydroxy-2-oxoglutarate aldolase: eda.
- L-Asparagine <=> L-Aspartate. ATP + L-Aspartate + Ammonia <=> AMP + Diphosphate + L-Asparagine (R00483, EC 6.3.1.1). Catalysed by aspartate--ammonia ligase: asnA (TPASS_0556).
- ITP <=> IMP. ITP + H2O <=> IMP + Diphosphate (R00720, EC 3.6.1.66). Catalysed by XTP/dITP diphosphohydrolase: TPASS_0438.
- ITP <=> IDP. ATP + IDP <=> ADP + ITP (R00722, EC 2.7.4.6). Catalysed by nucleoside-diphosphate kinase: ndk.
- Deoxycytidine <=> dCMP. dCMP + H2O <=> Deoxycytidine + Orthophosphate (R01664, EC 3.1.3.5). Catalysed by 5'/3'-nucleotidase: TPASS_0419; 5'-nucleotidase / UDP-sugar diphosphatase: ushA.
- D-Glucosamine <=> D-Glucosamine 6-phosphate. ATP + D-Glucosamine <=> ADP + D-Glucosamine 6-phosphate (R01961, EC 2.7.1.1). Catalysed by hexokinase: hxk.
- Nicotinamide-beta-riboside <=> Nicotinamide. Nicotinamide-beta-riboside + Orthophosphate <=> Nicotinamide + alpha-D-Ribose 1-phosphate (R02294, EC 2.4.2.1). Catalysed by purine-nucleoside phosphorylase: deoD.
- Nicotinamide-beta-riboside <=> Nicotinamide D-ribonucleotide. Nicotinamide D-ribonucleotide + H2O <=> Nicotinamide-beta-riboside + Orthophosphate (R02323, EC 3.1.3.5). Catalysed by 5'/3'-nucleotidase: TPASS_0419; 5'-nucleotidase / UDP-sugar diphosphatase: ushA.
- Nicotinamide D-ribonucleotide <=> NAD+. ATP + Nicotinamide D-ribonucleotide <=> Diphosphate + NAD+ (R00137, EC 2.7.7.18). Catalysed by nicotinate-nucleotide adenylyltransferase: TPASS_0741.
- Deoxyuridine <=> dUMP. dUMP + H2O <=> Deoxyuridine + Orthophosphate (R02102, EC 3.1.3.5). Catalysed by 5'/3'-nucleotidase: TPASS_0419; 5'-nucleotidase / UDP-sugar diphosphatase: ushA.
- Deoxyuridine <=> Uracil. Deoxyuridine + Orthophosphate <=> Uracil + 2-Deoxy-D-ribose 1-phosphate (R02484, EC 2.4.2.3, 2.4.2.1). Catalysed by uridine phosphorylase: udp; purine-nucleoside phosphorylase: deoD.
- beta-D-Fructose 6-phosphate <=> alpha-D-Glucose 6-phosphate. alpha-D-Glucose 6-phosphate <=> beta-D-Fructose 6-phosphate (R02740, EC 5.3.1.9). Catalysed by glucose-6-phosphate isomerase: gpi.
- 2-Deoxy-D-ribose 5-phosphate <=> D-Glyceraldehyde 3-phosphate. 2-Deoxy-D-ribose 5-phosphate <=> D-Glyceraldehyde 3-phosphate + Acetaldehyde (R01066, EC 4.1.2.4). Catalysed by deoxyribose-phosphate aldolase: deoC (TPASS_0264).
- UDP-N-acetylmuramoyl-L-alanine <=> UDP-N-acetylmuramoyl-L-alanyl-D-glutamate. ATP + UDP-N-acetylmuramoyl-L-alanine + D-Glutamate <=> ADP + Orthophosphate + UDP-N-acetylmuramoyl-L-alanyl-D-glutamate (R02783, EC 6.3.2.9). Catalysed by UDP-N-acetylmuramoylalanine--D-glutamate ligase: murD (TPASS_0903).
- UDP-N-acetylmuramoyl-L-alanyl-gamma-D-glutamyl-L-lysine <=> UDPMurNAc(oyl-L-Ala-D-gamma-Glu-L-Lys-D-Ala-D-Ala). ATP + UDP-N-acetylmuramoyl-L-alanyl-gamma-D-glutamyl-L-lysine + D-Alanyl-D-alanine <=> ADP + Orthophosphate + UDPMurNAc(oyl-L-Ala-D-gamma-Glu-L-Lys-D-Ala-D-Ala) (R04573, EC 6.3.2.10). Catalysed by UDP-N-acetylmuramoyl-tripeptide--D-alanyl-D-alanine ligase: murF.
- UDPMurNAc(oyl-L-Ala-D-gamma-Glu-L-Lys-D-Ala-D-Ala) <=> MurAc(oyl-L-Ala-D-gamma-Glu-L-Lys-D-Ala-D-Ala)-diphospho-undecaprenol. UDPMurNAc(oyl-L-Ala-D-gamma-Glu-L-Lys-D-Ala-D-Ala) + di-trans,poly-cis-Undecaprenyl phosphate <=> UMP + MurAc(oyl-L-Ala-D-gamma-Glu-L-Lys-D-Ala-D-Ala)-diphospho-undecaprenol (R05629, EC 2.7.8.13). Catalysed by phospho-N-acetylmuramoyl-pentapeptide-transferase: mraY.
- MurAc(oyl-L-Ala-D-gamma-Glu-L-Lys-D-Ala-D-Ala)-diphospho-undecaprenol <=> Undecaprenyl-diphospho-N-acetylmuramoyl-(N-acetylglucosamine)-L-alanyl-gamma-D-glutamyl-L-lysyl-D-alanyl-D-alanine. MurAc(oyl-L-Ala-D-gamma-Glu-L-Lys-D-Ala-D-Ala)-diphospho-undecaprenol + UDP-N-acetyl-alpha-D-glucosamine <=> Undecaprenyl-diphospho-N-acetylmuramoyl-(N-acetylglucosamine)-L-alanyl-gamma-D-glutamyl-L-lysyl-D-alanyl-D-alanine + UDP (R05662, EC 2.4.1.227). Catalysed by UDP-N-acetylglucosamine--N-acetylmuramyl-(pentapeptide) pyrophosphoryl-undecaprenol N-acetylglucosamine transferase: murG.
- XTP <=> Xanthosine 5'-phosphate. XTP + H2O <=> Xanthosine 5'-phosphate + Diphosphate (R02720, EC 3.6.1.66). Catalysed by XTP/dITP diphosphohydrolase: TPASS_0438.
- Pantetheine <=> Pantetheine 4'-phosphate. ATP + Pantetheine <=> ADP + Pantetheine 4'-phosphate (R02971, EC 2.7.1.33). Catalysed by type III pantothenate kinase: TPASS_0431.
- UDP-N-acetylmuramoyl-L-alanine <=> UDP-N-acetylmuramate. ATP + UDP-N-acetylmuramate + L-Alanine <=> ADP + Orthophosphate + UDP-N-acetylmuramoyl-L-alanine (R03193, EC 6.3.2.8). Catalysed by UDP-N-acetylmuramate--alanine ligase: murC (TPASS_0341).
- 3'-AMP <=> Adenosine. 3'-AMP + H2O <=> Adenosine + Orthophosphate (R01562, EC 3.1.3.6). Catalysed by 5'/3'-nucleotidase: TPASS_0419.
- 3'-UMP <=> Uridine. 3'-UMP + H2O <=> Uridine + Orthophosphate (R01877, EC 3.1.3.6). Catalysed by 5'/3'-nucleotidase: TPASS_0419.
- L-Selenocysteine <=> L-Alanine + Hydrogen selenide. L-Selenocysteine + Reduced acceptor <=> Hydrogen selenide + L-Alanine + Acceptor (R03599, EC 4.4.1.16). Catalysed by cysteine desulfurase / selenocysteine lyase: nifS1 (TPASS_0614).
- Glutaminyl-tRNA <=> L-Glutamyl-tRNA(Gln). Glutaminyl-tRNA + L-Glutamate + Orthophosphate + ADP <=> L-Glutamyl-tRNA(Gln) + L-Glutamine + ATP + H2O (R03905, EC 6.3.5.7). Catalysed by aspartyl-tRNA(Asn)/glutamyl-tRNA(Gln) amidotransferase subunit A: gatA (TPASS_1020); aspartyl-tRNA(Asn)/glutamyl-tRNA(Gln) amidotransferase subunit B: gatB (TPASS_1021); aspartyl-tRNA(Asn)/glutamyl-tRNA(Gln) amidotransferase subunit C: gatC (TPASS_1019).
- 3'-CMP <=> Cytidine. 3'-CMP + H2O <=> Cytidine + Orthophosphate (R02370, EC 3.1.3.6). Catalysed by 5'/3'-nucleotidase: TPASS_0419.
- L-Selenomethionine <=> Selenomethionyl-tRNA(Met). ATP + L-Selenomethionine + tRNA(Met) <=> AMP + Diphosphate + Selenomethionyl-tRNA(Met) (R04773, EC 6.1.1.10). Catalysed by methionyl-tRNA synthetase: metG (TPASS_0798).
- Guanosine 3'-phosphate <=> Guanosine. Guanosine 3'-phosphate + H2O <=> Guanosine + Orthophosphate (R02148, EC 3.1.3.6). Catalysed by 5'/3'-nucleotidase: TPASS_0419.

Other genes on the map:
- atpA1 (TPASS_0426): V-type ATPase, subunit A [K02117; EC 7.1.2.2, 7.2.2.1]
- atpA2 (TPASS_0529): V-type ATPase, subunit A [K02117; EC 7.1.2.2, 7.2.2.1]
- atpB1 (TPASS_0427): V-type ATPase, subunit B [K02118]
- atpB2 (TPASS_0528): V-type ATPase, subunit B [K02118]
- atpD1 (TPASS_0428): V-type ATPase, subunit D [K02120]
- atpD2 (TPASS_0527): V-type ATPase, subunit D [K02120]
- TPASS_0424: possible V-type ATPase, subunit E [K02121]
- TPASS_0530: possible V-type ATPase, subunit E [K02121]
- atpI1 (TPASS_0429): V-type ATPase, subunit I [K02123]
- atpI2 (TPASS_0533): V-type ATPase, subunit I [K02123]
- atpK1 (TPASS_0430): V-type ATPase, subunit K [K02124]
- pbp3 (TPASS_0760): penicillin-binding protein [K03587; EC 3.4.16.4]
- pbp2 (TPASS_0705): penicillin-binding protein [K05366; EC 2.4.99.28, 3.4.16.4]
- pbp1 (TPASS_0500): penicillin-binding protein [K05515; EC 3.4.16.4]
- dacC (TPASS_0800): serine-type D-Ala-D-Ala carboxypeptidase [K07258; EC 3.4.16.4]
- TPASS_0221: possible D,D-carboxypeptidase [K07260; EC 3.4.17.14]

This pathway is Metabolic pathways - Treponema pallidum subsp. pallidum SS14.
KEGG pathway tpp01100

Modules complete in this genome:
- Pyrimidine ribonucleotide biosynthesis, UMP => UDP/UTP,CDP/CTP (M00052)
- Deoxyribonucleotide biosynthesis, ADP/GDP/CDP/UDP => dATP/dGTP/dCTP/dUTP (M00053)
- beta-Oxidation, acyl-CoA synthesis (M00086)
- PRPP biosynthesis, ribose-5P => PRPP (M00005)
- Pentose phosphate pathway, oxidative phase, glucose-6P => ribulose-5P (M00006)
- Proline biosynthesis, glutamate => proline (M00015)
- Phosphate acetyltransferase-acetate kinase pathway, acetyl-CoA => acetate (M00579)
- Pyruvate oxidation, pyruvate => acetyl-CoA (M00307)
- Pyrimidine deoxyribonucleotide biosynthesis, UDP => dTTP (M00938)
